449673.7 (emmamglass/ProbioticsAndWomensHealth): Histidine metabolism
Organism: Bacteroides stercoris ATCC 43183
14 reactions and 17 genes.
The model file names no subsystems; reactions are grouped by the subsystem or pathway that their identifiers have in BiGG, VMH, KEGG or MetaCyc, so a group may be only a fragment of its pathway.
Gene identifiers with a prefix, such as bun:Bun01g_33870, appear to be sequence matches in KEGG and can belong to other species.

- ATP + PRPP => PPi + H+ + Phosphoribosyl-ATP in the cytosol. Phosphoribosyladenosine Triphosphate:Pyrophosphate Phosphoribosyltransferase (EC 2.4.2.17), encoded by bun:Bun01g_33870.
- Phosphoribosyl-ATP + H2O => PPi + Phosphoribosyl-AMP + 2 H+ in the cytosol. Phosphoribosyl-Atp Pyrophosphatase (EC 3.6.1.31), encoded by bhl:Bache_1876.
- H2O + Phosphoribosyl-AMP <=> phosphoribosylformiminoaicar-phosphate in the cytosol. 1-(5-phospho-D-ribosyl)-AMP 1,6-hydrolase (EC 3.5.4.19), encoded by bhl:Bache_1876.
- phosphoribosylformiminoaicar-phosphate <=> phosphoribulosylformimino-AICAR-phosphate in the cytosol. 1-(5-Phosphoribosyl)-5-[(5-Phosphoribosylamino)Methylideneamino]Imidazole-4-Carboxamide Ketol-Isomerase (EC 5.3.1.16), encoded by bun:Bun01g_31470.
- L-Glutamine + phosphoribulosylformimino-AICAR-phosphate => L-Glutamate + H+ + D-erythro-imidazol-glycerol-phosphate + AICAR in the cytosol. GLUTAMIDOTRANS-RXN (EC 2.4.2.-, 4.1.3.-, 4.3.2.10), encoded by bcel:BcellWH2_05052 or rsy:RSUY_05230 or bun:Bun01g_31480.
- L-Glutamate + imidazole acetol-phosphate <=> 2-Oxoglutarate + L-histidinol-phosphate in the cytosol. 5-Amino-2-oxopentanoate:2-oxoglutarate aminotransferase (EC 2.6.1.9), encoded by bun:Bun01g_33850.
- L-histidinol-phosphate + H2O => L-Histidinol + Phosphate in the cytosol. HISTIDPHOS-RXN (EC 3.1.3.15), encoded by bun:Bun01g_21200 or bun:Bun01g_17160 or bun:Bun01g_33840.
- NAD + L-Histidinol <=> NADH + H+ + L-Histidinal in the cytosol. Histidinol dehydrogenase (EC 1.1.1.23), encoded by bun:Bun01g_33860 or tpi:TREPR_3204.
- L-Histidinal + H2O + NAD <=> L-Histidine + NADH + 2 H+ in the cytosol. Histidinal dehydrogenase (EC 1.1.1.23), encoded by bun:Bun01g_33860 or tpi:TREPR_3204.
- L-Histidine => Urocanate + NH3 in the cytosol. L-Histidine Ammonia-Lyase (Urocanate-Forming) (EC 4.3.1.3), encoded by bhf:C3V43_06975.
- 4-Imidazolone-5-propanoate <=> Urocanate + H2O in the cytosol. 4,5-Dihydro-4-oxo-5-imidazolepropanoate hydro-lyase (EC 4.2.1.49), encoded by bhf:C3V43_06995.
- 5-Formiminotetrahydrofolate + L-Glutamate <=> Tetrahydrofolate + N-Formimino-L-glutamate in the cytosol. 5-Formiminotetrahydrofolate:L-glutamate N-formiminotransferase (EC 2.1.2.5), encoded by muc:MuYL_1012 or bcel:BcellWH2_03451.
- D-erythro-imidazol-glycerol-phosphate => imidazole acetol-phosphate + H2O in the cytosol. D-erythro-1-(Imidazol-4-yl)glycerol 3-phosphate hydro-lyase (EC 4.2.1.19), encoded by bun:Bun01g_33840.
- H2O + 4-Imidazolone-5-propanoate => N-Formimino-L-glutamate in the cytosol. 4-imidazolone-5-propanoate amidohydrolase (EC 3.5.2.7), encoded by bun:Bun01g_11770.